Cardiolipin Biosynthesis CL(22:6(4Z,7Z,10Z,13Z,16Z,19Z)/18:2(9Z,12Z)/18:1(11Z)/18:1(11Z)) (SMP0095667, PW096688)

Organism: Rattus norvegicus
Category: Metabolic

Description:
Cardiolipin (CL) is an important component of the inner mitochondrial membrane where it constitutes about 20% of the total lipid composition. It is essential for the optimal function of numerous enzymes that are involved in mitochondrial energy metabolism (Wikipedia). Cardiolipin biosynthesis occurs mainly in the mitochondria, but there also exists an alternative synthesis route for CDP-diacylglycerol that takes place in the endoplasmic reticulum. This second route may supplement this pathway. All membrane-localized enzymes are coloured dark green in the image. First, dihydroxyacetone phosphate (or glycerone phosphate) from glycolysis is used by the cytosolic enzyme glycerol-3-phosphate dehydrogenase [NAD(+)] to synthesize sn-glycerol 3-phosphate. Second, the mitochondrial outer membrane enzyme glycerol-3-phosphate acyltransferase esterifies an acyl-group to the sn-1 position of sn-glycerol 3-phosphate to form 1-acyl-sn-glycerol 3-phosphate (lysophosphatidic acid or LPA). Third, the enzyme 1-acyl-sn-glycerol-3-phosphate acyltransferase converts LPA into phosphatidic acid (PA or 1,2-diacyl-sn-glycerol 3-phosphate) by esterifying an acyl-group to the sn-2 position of the glycerol backbone. PA is then transferred to the inner mitochondrial membrane to continue cardiolipin synthesis. Fourth, magnesium-dependent phosphatidate cytidylyltransferase catalyzes the conversion of PA into CDP-diacylglycerol. Fifth, CDP-diacylglycerol--glycerol-3-phosphate 3-phosphatidyltransferase synthesizes phosphatidylglycerophosphate (PGP). Sixth, phosphatidylglycerophosphatase and protein-tyrosine phosphatase dephosphorylates PGP to form phosphatidylglycerol (PG). Last, cardiolipin synthase catalyzes the synthesis of cardiolipin by transferring a phosphatidyl group from a second CDP-diacylglycerol to PG. It requires a divalent metal cation cofactor.

Reactions and transport:
1. NADH + Dihydroxyacetone phosphate + Hydrogen Ion => NAD + Glycerol 3-phosphate; enzyme: Glycerol-3-phosphate dehydrogenase [NAD(+)], cytoplasmic (Gpd1l)
2. Docosahexaenoyl-CoA + Glycerol 3-phosphate => Coenzyme A + LPA(22:6(4Z,7Z,10Z,13Z,16Z,19Z)/0:0); enzyme: Glycerol-3-phosphate acyltransferase 2, mitochondrial (Gpat2)
3. Linoleoyl-CoA + LPA(22:6(4Z,7Z,10Z,13Z,16Z,19Z)/0:0) => Coenzyme A + PA(22:6(4Z,7Z,10Z,13Z,16Z,19Z)/18:2(9Z,12Z)); enzyme: 1-acylglycerol-3-phosphate O-acyltransferase 1
4. Transport: PA(22:6(4Z,7Z,10Z,13Z,16Z,19Z)/18:2(9Z,12Z)) [Mitochondrial Outer Membrane] => PA(22:6(4Z,7Z,10Z,13Z,16Z,19Z)/18:2(9Z,12Z)) [Mitochondrial Inner Membrane]
5. Cytidine triphosphate + PA(22:6(4Z,7Z,10Z,13Z,16Z,19Z)/18:2(9Z,12Z)) => CDP-DG(22:6(4Z,7Z,10Z,13Z,16Z,19Z)/18:2(9Z,12Z)) + Pyrophosphate; enzyme: Phosphatidate cytidylyltransferase (Cds2); EC 2.7.7.41
6. CDP-DG(22:6(4Z,7Z,10Z,13Z,16Z,19Z)/18:2(9Z,12Z)) + Glycerol 3-phosphate => Cytidine monophosphate + PGP(22:6(4Z,7Z,10Z,13Z,16Z,19Z)/18:2(9Z,12Z)); enzyme: CDP-diacylglycerol--glycerol-3-phosphate 3-phosphatidyltransferase (Pgs1); EC 2.7.8.5
7. Water + PGP(22:6(4Z,7Z,10Z,13Z,16Z,19Z)/18:2(9Z,12Z)) => Phosphate + PG(22:6(4Z,7Z,10Z,13Z,16Z,19Z)/18:2(9Z,12Z)); enzyme: Phosphatidylglycerophosphatase and protein-tyrosine phosphatase 1 (Ptpmt1)
8. CDP-DG(18:1(11Z)/18:1(11Z)) + PG(22:6(4Z,7Z,10Z,13Z,16Z,19Z)/18:2(9Z,12Z)) => Cytidine monophosphate + CL(22:6(4Z,7Z,10Z,13Z,16Z,19Z)/18:2(9Z,12Z)/18:1(11Z)/18:1(11Z)); enzyme: Cardiolipin synthase (CMP-forming) (Crls1)

Linked pathways:
Glycolysis via Dihydroxyacetone phosphate

Proteins:
Phosphatidate cytidylyltransferase (Cds2, G3V8W2); Phosphatidylglycerophosphatase and protein-tyrosine phosphatase 1 (Ptpmt1, G3V7B6); CDP-diacylglycerol--glycerol-3-phosphate 3-phosphatidyltransferase (Pgs1, D4A5W8); Cardiolipin synthase (CMP-forming) (Crls1, Q5U2V5); Glycerol-3-phosphate dehydrogenase [NAD(+)] (Gpd1l, D3ZAP9); Glycerol-3-phosphate acyltransferase 2, mitochondrial (Gpat2, D3ZI76); 1-acylglycerol-3-phosphate O-acyltransferase 1

Metabolites:
CDP-DG(18:1(11Z)/18:1(11Z)); CDP-DG(22:6(4Z,7Z,10Z,13Z,16Z,19Z)/18:2(9Z,12Z)); CL(22:6(4Z,7Z,10Z,13Z,16Z,19Z)/18:2(9Z,12Z)/18:1(11Z)/18:1(11Z)); Coenzyme A; Cytidine monophosphate; Cytidine triphosphate; Dihydroxyacetone phosphate; Docosahexaenoyl-CoA; Glycerol 3-phosphate; Hydrogen Ion; LPA(22:6(4Z,7Z,10Z,13Z,16Z,19Z)/0:0); Linoleoyl-CoA; NAD; NADH; PA(22:6(4Z,7Z,10Z,13Z,16Z,19Z)/18:2(9Z,12Z)); PG(22:6(4Z,7Z,10Z,13Z,16Z,19Z)/18:2(9Z,12Z)); PGP(22:6(4Z,7Z,10Z,13Z,16Z,19Z)/18:2(9Z,12Z)); Phosphate; Pyrophosphate; Water